Pantothenate and CoA biosynthesis in Haemophilus parainfluenzae (strain T3T1)
Subsystem of Path2Models BMID000000141154, a genome-scale metabolic model of Haemophilus parainfluenzae (strain T3T1). It holds 14 reactions and 24 genes.
The model assigns no subsystems; reactions are grouped by the KEGG pathway of their KEGG reaction, so a group may be only a fragment of its pathway. Arrows are two-way because the pipeline did not curate directions.

reaction | equation | compartment | EC | gene rule | PMID
MNXR392_i: pyruvate:pyruvate acetaldehydetransferase (decarboxylating) | H(+) + 2 pyruvate <-> CO(2) + 2-acetyllactate | intracellular | 2.2.1.6, 4.1.3.18 | PARA_05670 or PARA_05680 or PARA_14610 or PARA_14620 or MetaCyc_GH07_577_MONOMER or MetaCyc_GH07_578_MONOMER or MetaCyc_GH07_1497_MONOMER or MetaCyc_GH07_1498_MONOMER | -
MNXR3145_i: 2,3-Dihydroxy-3-methylbutanoate:NADP+ oxidoreductase (isomerizing) | H(+) + 2-acetyllactate + NADPH <-> NADP(+) + 2,3-dihydroxy-3-methylbutanoate | intracellular | 1.1.1.86 | PARA_04800 or MetaCyc_GH07_490_MONOMER | -
MNXR1535_i: 2,3-Dihydroxy-3-methylbutanoate hydro-lyase | 2,3-dihydroxy-3-methylbutanoate <-> H2O + 3-methyl-2-oxobutanoate | intracellular | 4.2.1.9 | PARA_05710 or MetaCyc_GH07_581_MONOMER | -
MNXR32586_i: L-Valine:2-oxoglutarate aminotransferase | 3-methyl-2-oxobutanoate + L-glutamate <-> L-valine zwitterion + 2-oxoglutarate | intracellular | 2.6.1.42, 2.6.1.6 | PARA_18690 or PARA_00920 or MetaCyc_GH07_1916_MONOMER | -
MNXR4382_i: N-[(R)-4'-Phosphopantothenoyl]-L-cysteine carboxy-lyase | H(+) + N-[(R)-4-phosphonatopantothenoyl]-L-cysteinate <-> CO(2) + D-pantetheine 4'-phosphate | intracellular | 4.1.1.36 | PARA_00730 or MetaCyc_GH07_72_MONOMER | -
MNXR5843_i: ATP:pantothenate 4'-phosphotransferase | H(+) + D-pantetheine 4'-phosphate + ADP <-> pantetheine + ATP | intracellular | 2.7.1.33, 2.7.1.34 | PARA_06570 | -
MNXR4514_i: ATP:pantetheine-4'-phosphate adenylyltransferase | H(+) + ATP + D-pantetheine 4'-phosphate <-> diphosphate(3-) + 3'-dephospho-CoA(2-) | intracellular | 2.7.7.3 | PARA_04690 or MetaCyc_GH07_479_MONOMER | -
MNXR1772_i: ATP:dephospho-CoA 3'-phosphotransferase | H(+) + CoA + ADP <-> ATP + 3'-dephospho-CoA(2-) | intracellular | 2.7.1.24 | PARA_01120 or MetaCyc_GH07_111_MONOMER | -
MNXR1773_i: Dephospho-CoA nucleotidohydrolase | H2O + 3'-dephospho-CoA(2-) <-> 2 H(+) + AMP + D-pantetheine 4'-phosphate | intracellular | 3.6.1.9 | PARA_04690 | -
MNXR4401_i: (R)-4'-Phosphopantothenate:L-cysteine ligase | H(+) + diphosphate(3-) + AMP + N-[(R)-4-phosphonatopantothenoyl]-L-cysteinate <-> ATP + (R)-4'-phosphopantothenate + L-cysteine zwitterion | intracellular | 6.3.2.5 | PARA_00730 | -
MNXR4400_i: (R)-4'-Phosphopantothenate:L-cysteine ligase | (R)-4'-phosphopantothenate + L-cysteine zwitterion + CTP(3-) <-> H(+) + diphosphate(3-) + CMP + N-[(R)-4-phosphonatopantothenoyl]-L-cysteinate | intracellular | 6.3.2.5 | PARA_00730 or MetaCyc_GH07_72_MONOMER | -
MNXR15661_i: ATP:pantothenate 4'-phosphotransferase | H(+) + N-[(R)-4-phosphonatopantothenoyl]-L-cysteinate + ADP <-> ATP + N-[(R)-pantothenoyl]-L-cysteinate | intracellular | 2.7.1.33 | PARA_06570 | -
MNXR4362_i: ATP:pantothenate 4'-phosphotransferase | H(+) + (R)-4'-phosphopantothenate + ADP <-> ATP + (R)-pantothenate | intracellular | 2.7.1.33 | PARA_06570 or MetaCyc_GH07_667_MONOMER | -
MNXR35618_i: CoA:apo-[acyl-carrier-protein] pantetheinephosphotransferase | CoA + apo-[acyl-carrier protein] <-> adenosine 3',5'-bisphosphate + holo-[acyl-carrier protein] | intracellular | 2.7.8.-, 2.7.8.7 | PARA_11370 | -